Path2Models BMID000000140761: Valine, leucine and isoleucine biosynthesis
Organism: Prochlorococcus marinus (strain MIT 9303)
24 reactions and 11 genes.
The model assigns no subsystems; reactions are grouped by the KEGG pathway of their KEGG reaction, so a group may be only a fragment of its pathway. Arrows are two-way because the pipeline did not curate directions.

1. R03898, EC 4.2.1.35
   H2O + citraconate(2-) <-> D-erythro-3-methylmalate(2-)  (intracellular)
   Genes: P9303_24681 or P9303_24691

2. (2R,3S)-3-methylmalate:NAD+ oxidoreductase, EC 1.1.1.85, 1.1.1.n5
   NADH(2-) + CO(2) + 2-oxobutanoate <-> D-erythro-3-methylmalate(2-) + NAD(+)  (intracellular)
   Genes: P9303_17341

3. 3-Isopropylmalate:NAD+ oxidoreductase, EC 1.1.1.85
   H(+) + NADH(2-) + (2S)-2-isopropyl-3-oxosuccinate(2-) <-> NAD(+) + (2R,3S)-3-isopropylmalate(2-)  (intracellular)
   Genes: P9303_17341

4. 3-Isopropylmalate hydro-lyase, EC 4.2.1.33
   (2R,3S)-3-isopropylmalate(2-) <-> 2-isopropylmaleate(2-) + H2O  (intracellular)
   Genes: P9303_24681 or P9303_24691

5. 2-Isopropylmalate hydro-lyase, EC 4.2.1.33
   (2S)-2-isopropylmalate(2-) <-> 2-isopropylmaleate(2-) + H2O  (intracellular)
   Genes: P9303_24681 or P9303_24691

6. L-leucine:NAD+ oxidoreductase (deaminating), EC 1.4.1.9
   H(+) + NADH(2-) + NH4(+) + 4-methyl-2-oxopentanoate <-> L-leucine zwitterion + H2O + NAD(+)  (intracellular)
   Genes: P9303_14901

7. L-Leucine:2-oxoglutarate aminotransferase, EC 2.6.1.42, 2.6.1.6, 2.6.1.67
   4-methyl-2-oxopentanoate + L-glutamate <-> L-leucine zwitterion + 2-oxoglutarate  (intracellular)
   Genes: P9303_14901

8. L-Valine:2-oxoglutarate aminotransferase, EC 2.6.1.42, 2.6.1.6
   3-methyl-2-oxobutanoate + L-glutamate <-> L-valine zwitterion + 2-oxoglutarate  (intracellular)
   Genes: P9303_14901

9. L-Isoleucine:2-oxoglutarate aminotransferase, EC 2.6.1.42, 2.6.1.67
   2-oxoglutarate + L-isoleucine zwitterion <-> (S)-3-methyl-2-oxovalerate + L-glutamate  (intracellular)
   Genes: P9303_14901

10. (R)-2,3-Dihydroxy-3-methylpentanoate hydro-lyase, EC 4.2.1.9
   H2O + (S)-3-methyl-2-oxovalerate <-> (2R,3R)-2,3-dihydroxy-3-methylpentanoate  (intracellular)
   Genes: P9303_16921

11. (R)-2,3-Dihydroxy-3-methylpentanoate:NADP+ oxidoreductase (isomerizing), EC 1.1.1.86
   H(+) + (R)-3-hydroxy-3-methyl-2-oxopentanoate + NADPH <-> (2R,3R)-2,3-dihydroxy-3-methylpentanoate + NADP(+)  (intracellular)
   Genes: P9303_20051

12. (R)-2,3-Dihydroxy-3-methylbutanoate:NADP+ oxidoreductase (isomerizing), EC 1.1.1.86
   H(+) + 3-hydroxy-3-methyl-2-oxobutanoate + NADPH <-> NADP(+) + 2,3-dihydroxy-3-methylbutanoate  (intracellular)
   Genes: P9303_20051

13. 2,3-Dihydroxy-3-methylbutanoate hydro-lyase, EC 4.2.1.9
   2,3-dihydroxy-3-methylbutanoate <-> H2O + 3-methyl-2-oxobutanoate  (intracellular)
   Genes: P9303_16921

14. acetyl-CoA:3-methyl-2-oxobutanoate C-acetyltransferase (thioester-hydrolysing, carboxymethyl-forming), EC 2.3.3.13, 4.1.3.12
   H2O + acetyl-CoA(4-) + 3-methyl-2-oxobutanoate <-> H(+) + CoA + (2S)-2-isopropylmalate(2-)  (intracellular)
   Genes: P9303_09181

15. L-Valine:pyruvate aminotransferase, EC 2.6.1.66
   3-methyl-2-oxobutanoate + L-alanine zwitterion <-> L-valine zwitterion + pyruvate  (intracellular)
   Genes: P9303_14901

16. pyruvate:2-oxobutanoate acetaldehydetransferase (decarboxylating), EC 2.2.1.6, 4.1.3.18
   H(+) + 2-oxobutanoate + pyruvate <-> (S)-2-hydroxy-2-ethyl-3-oxobutanoate + CO(2)  (intracellular)
   Genes: P9303_01441 or P9303_07681 or P9303_08471

17. (S)-2-Aceto-2-hydroxybutanoate:NADP+ oxidoreductase (isomerizing), EC 1.1.1.86, 5.4.99.3
   (S)-2-hydroxy-2-ethyl-3-oxobutanoate <-> (R)-3-hydroxy-3-methyl-2-oxopentanoate  (intracellular)
   Genes: P9303_20051

18. pyruvate:pyruvate acetaldehydetransferase (decarboxylating), EC 2.2.1.6, 4.1.3.18
   H(+) + 2 pyruvate <-> CO(2) + 2-acetyllactate  (intracellular)
   Genes: P9303_01441 or P9303_07681 or P9303_08471

19. 2-Acetolactate methylmutase, EC 1.1.1.86, 5.4.99.3
   3-hydroxy-3-methyl-2-oxobutanoate <-> 2-acetyllactate  (intracellular)
   Genes: P9303_20051

20. R01652, EC 1.1.1.85
   H(+) + (2S)-2-isopropyl-3-oxosuccinate(2-) <-> CO(2) + 4-methyl-2-oxopentanoate  (intracellular)
   Genes: P9303_17341

21. L-Valine:NAD+ oxidoreductase(deaminating), EC 1.4.1.23, 1.4.1.9
   H(+) + NADH(2-) + NH4(+) + 3-methyl-2-oxobutanoate <-> L-valine zwitterion + H2O + NAD(+)  (intracellular)
   Genes: P9303_14901

22. L-Isoleucine:NAD+ oxidoreductase(deaminating), EC 1.4.1.9
   H2O + L-isoleucine zwitterion + NAD(+) <-> H(+) + NADH(2-) + NH4(+) + (S)-3-methyl-2-oxovalerate  (intracellular)
   Genes: P9303_14901

23. L-threonine ammonia-lyase (2-oxobutanoate-forming), EC 4.3.1.19
   NH4(+) + 2-oxobutanoate <-> L-threonine zwitterion  (intracellular)
   Genes: P9303_15381

24. (R)-2-Methylmalate hydro-lyase, EC 4.2.1.35
   H2O + citraconate(2-) <-> D-citramalate(2-)  (intracellular)
   Genes: P9303_24681 or P9303_24691

Genes: P9303_15381, P9303_14901, P9303_24681, P9303_24691, P9303_17341, P9303_20051, P9303_09181, P9303_16921, P9303_01441, P9303_07681, P9303_08471